MAGs_co_1366 (ParkinsonLab/ChickenGIT_modeling): purine deoxyribonucleosides degradation I
Organism: an organism or community that the file does not name
13 reactions and 2 genes.

1. Adenosine aminohydrolase (rxn01137_c0), EC 3.5.4.4
   H2O + H+ + Adenosine -> NH3 + Inosine  (cytosol)
   KEGG R01560; MetaNetX MNXR95432

2. inosine:phosphate alpha-D-ribosyltransferase (rxn01358_c0), EC 2.4.2.1
   Phosphate + Inosine <-> Ribose 1-phosphate + HYXN  (cytosol)
   Genes: MAGs_co_1366_fna36_5173_5925
   KEGG R01863; MetaNetX MNXR103347

3. Deoxyinosine:orthophosphate ribosyltransferase (rxn01985_c0), EC 2.4.2.2, 2.4.2.4
   Phosphate + Deoxyinosine <-> deoxyribose-1-phosphate + HYXN  (cytosol)
   Genes: MAGs_co_1366_fna36_5173_5925 or MAGs_co_1366_fna36_6679_7962
   KEGG R02748; MetaNetX MNXR103348

4. Deoxyguanosine:orthophosphate ribosyltransferase (rxn01446_c0), EC 2.4.2.2, 2.4.2.4
   Phosphate + Deoxyguanosine <-> deoxyribose-1-phosphate + Guanine  (cytosol)
   Genes: MAGs_co_1366_fna36_5173_5925 or MAGs_co_1366_fna36_6679_7962
   KEGG R01969; MetaNetX MNXR103346

5. guanosine:phosphate alpha-D-ribosyltransferase (rxn01548_c0), EC 2.4.2.1
   Phosphate + Guanosine <-> Ribose 1-phosphate + Guanine  (cytosol)
   Genes: MAGs_co_1366_fna36_5173_5925
   KEGG R02147; MetaNetX MNXR103345

6. Adenosine:phosphate alpha-D-ribosyltransferase (rxn01138_c0), EC 2.4.2.1
   Phosphate + Adenosine <-> Ribose 1-phosphate + Adenine  (cytosol)
   Genes: MAGs_co_1366_fna36_5173_5925
   KEGG R01561; MetaNetX MNXR103343

7. Deoxyadenosine:orthophosphate ribosyltransferase (rxn01859_c0), EC 2.4.2.1
   Phosphate + Deoxyadenosine <-> Adenine + deoxyribose-1-phosphate  (cytosol)
   Genes: MAGs_co_1366_fna36_5173_5925
   KEGG R02557; MetaNetX MNXR103344

8. deoxyuridine:orthophosphate 2-deoxy-D-ribosyltransferase (rxn01799_c0), EC 2.4.2.2, 2.4.2.4
   Phosphate + Deoxyuridine <-> deoxyribose-1-phosphate + Uracil  (cytosol)
   Genes: MAGs_co_1366_fna36_5173_5925 or MAGs_co_1366_fna36_6679_7962
   KEGG R02484; MetaNetX MNXR97818

9. purine-nucleoside:phosphate ribosyltransferase (rxn01684_c0), EC 2.4.2.1
   Phosphate + Nebularine <-> Ribose 1-phosphate + Purine  (cytosol)
   Genes: MAGs_co_1366_fna36_5173_5925
   KEGG R08368; MetaNetX MNXR103350

10. N-Ribosylnicotinamide:orthophosphate ribosyltransferase (rxn01646_c0), EC 2.4.2.1
   Phosphate + N-Ribosylnicotinamide -> H+ + Ribose 1-phosphate + Nicotinamide  (cytosol)
   Genes: MAGs_co_1366_fna36_5173_5925
   KEGG R02294; MetaNetX MNXR103048

11. Nicotinate D-ribonucleoside:orthophosphate ribosyltransferase (rxn01647_c0), EC 2.4.2.1
   Phosphate + Nicotinate D-ribonucleoside -> H+ + Ribose 1-phosphate + Niacin  (cytosol)
   Genes: MAGs_co_1366_fna36_5173_5925
   KEGG R02295; MetaNetX MNXR102011

12. Xanthosine:orthophosphate ribosyltransferase (rxn01649_c0), EC 2.4.2.1
   Phosphate + Xanthosine -> Ribose 1-phosphate + XAN  (cytosol)
   Genes: MAGs_co_1366_fna36_5173_5925
   KEGG R02297; MetaNetX MNXR103349

13. Deoxyadenosine aminohydrolase (rxn01858_c0), EC 3.5.4.4
   H2O + H+ + Deoxyadenosine -> NH3 + Deoxyinosine  (cytosol)
   KEGG R02556; MetaNetX MNXR97076